One carbon pool by folate in an organism or community that the file does not name
Subsystem of bin6_SPAdes_re-assembly_contigs.fa_assembly.RAST.mdl (vicru93/Community-scale-metabolic-modelling-in-AD), a genome-scale metabolic model of an organism or community that the file does not name. It holds 11 reactions and 14 genes.
The model file names no subsystems; reactions are grouped by the subsystem or pathway that their identifiers have in BiGG, VMH, KEGG or MetaCyc, so a group may be only a fragment of its pathway.

1. 5-methyltetrahydrofolate:NADP+ oxidoreductase (rxn00910_c0), EC 1.5.1.20
   NADP + 5-Methyltetrahydrofolate <=> NADPH + H+ + 5-10-Methylenetetrahydrofolate  (cytosol)
   Genes: bin6_SPAdes_re-assembly_contigs.fa_assembly.RAST.CDS.2456_mRNA and bin6_SPAdes_re-assembly_contigs.fa_assembly.RAST.CDS.2456
   Rhea 19820; KEGG R01224; MetaNetX MNXR101752, MNXR141868

2. 5,10-methylenetetrahydrofolate:NADP+ oxidoreductase (rxn00907_c0), EC 1.5.1.5
   NADP + 5-10-Methylenetetrahydrofolate <=> NADPH + 5-10-Methenyltetrahydrofolate  (cytosol)
   Genes: bin6_SPAdes_re-assembly_contigs.fa_assembly.RAST.CDS.1196
   Rhea 22815; KEGG R01220; MetaNetX MNXR141865, MNXR101749

3. 5,10-Methenyltetrahydrofolate 5-hydrolase(decyclizing) (rxn01211_c0), EC 3.5.4.9
   H2O + 5-10-Methenyltetrahydrofolate <=> H+ + 10-Formyltetrahydrofolate  (cytosol)
   Genes: bin6_SPAdes_re-assembly_contigs.fa_assembly.RAST.CDS.1196
   Rhea 23703; KEGG R01655; MetaNetX MNXR101748

4. 5-Formiminotetrahydrofolate ammonia-lyase (cyclizing) (rxn01654_c0), EC 4.3.1.4
   NH3 + 5-10-Methenyltetrahydrofolate => 2 H+ + 5-Formiminotetrahydrofolate  (cytosol)
   Genes: bin6_SPAdes_re-assembly_contigs.fa_assembly.RAST.CDS.2241
   Rhea 22739; KEGG R02302; MetaNetX MNXR99667

5. rxn03005 (rxn03005_c0), EC 2.1.2.2
   2 H+ + Tetrahydrofolate + N-Formyl-GAR <=> H2O + 5-10-Methenyltetrahydrofolate + GAR  (cytosol)
   Genes: bin6_SPAdes_re-assembly_contigs.fa_assembly.RAST.CDS.2364_mRNA and bin6_SPAdes_re-assembly_contigs.fa_assembly.RAST.CDS.2364
   Rhea 31134; KEGG R04326; MetaNetX MNXR139269

6. S-Aminomethyldihydrolipoylprotein:(6S)-tetrahydrofolate aminomethyltransferase (ammonia-forming) (rxn01652_c0), EC 2.1.2.10
   H2O + 5-10-Methenyltetrahydrofolate <=> H+ + 5-Formyltetrahydrofolate  (cytosol)
   Genes: bin6_SPAdes_re-assembly_contigs.fa_assembly.RAST.CDS.2533 and bin6_SPAdes_re-assembly_contigs.fa_assembly.RAST.CDS.2533_mRNA
   KEGG R02300; MetaNetX MNXR99614

7. 5-Formyltetrahydrofolate cyclo-ligase (ADP-forming) (rxn01653_c0), EC 6.3.3.2
   ATP + 5-Formyltetrahydrofolate => ADP + Phosphate + 5-10-Methenyltetrahydrofolate  (cytosol)
   Genes: bin6_SPAdes_re-assembly_contigs.fa_assembly.RAST.CDS.612 and bin6_SPAdes_re-assembly_contigs.fa_assembly.RAST.CDS.612_mRNA
   Rhea 10491; KEGG R02301; MetaNetX MNXR99668

8. 5-methyltetrahydrofolate:NAD+ oxidoreductase (rxn04954_c0), EC 1.5.1.20
   NAD + 5-Methyltetrahydrofolate <=> NADH + H+ + 5-10-Methylenetetrahydrofolate  (cytosol)
   Genes: bin6_SPAdes_re-assembly_contigs.fa_assembly.RAST.CDS.2456_mRNA and bin6_SPAdes_re-assembly_contigs.fa_assembly.RAST.CDS.2456
   Rhea 19824; KEGG R07168; MetaNetX MNXR142121, MNXR101751

9. Formate:tetrahydrofolate ligase (ADP-forming) (rxn00690_c0), EC 6.3.4.3
   ATP + Formate + Tetrahydrofolate => ADP + Phosphate + 10-Formyltetrahydrofolate  (cytosol)
   Genes: bin6_SPAdes_re-assembly_contigs.fa_assembly.RAST.CDS.1014 and bin6_SPAdes_re-assembly_contigs.fa_assembly.RAST.CDS.1014_mRNA
   KEGG R00943; MetaNetX MNXR139016

10. 5,6,7,8-Tetrahydrofolate:NADP+ oxidoreductase (rxn00686_c0), EC 1.5.1.3
   NADP + Tetrahydrofolate <=> NADPH + H+ + Dihydrofolate  (cytosol)
   Genes: bin6_SPAdes_re-assembly_contigs.fa_assembly.RAST.CDS.3066_mRNA and bin6_SPAdes_re-assembly_contigs.fa_assembly.RAST.CDS.3066
   Rhea 15011, 15012; KEGG R00939; MetaNetX MNXR139012

11. Dihydrofolate:NADP+ oxidoreductase (rxn01602_c0), EC 1.5.1.3
   NADP + Dihydrofolate <=> NADPH + H+ + Folate  (cytosol)
   Genes: bin6_SPAdes_re-assembly_contigs.fa_assembly.RAST.CDS.3066_mRNA and bin6_SPAdes_re-assembly_contigs.fa_assembly.RAST.CDS.3066
   Rhea 31106; KEGG R02236; MetaNetX MNXR97400